1229492.3 (emmamglass/PATHGENN): Cysteine and methionine metabolism
Organism: Staphylococcus aureus 08BA02176
24 reactions and 27 genes.
The model file names no subsystems; reactions are grouped by the subsystem or pathway that their identifiers have in BiGG, VMH, KEGG or MetaCyc, so a group may be only a fragment of its pathway.
The model names genes by KEGG entries, such as sug:SAPIG0526. These are probably homologs, not this organism's own genes.

1. L-Cystine L-Cysteine-Lyase (Deaminating) (rxn01735_c), EC 4.4.1.1, 4.4.1.8
   L-Cystine + H2O <-> Thiocysteine + NH3 + Pyruvate  (cytosol)
   Genes: sug:SAPIG0526 or fia:NA23_01565 or sud:ST398NM01_0438

2. 3-Mercaptolactate:NAD+ oxidoreductase (rxn02228_c), EC 1.1.1.27
   3-Mercaptolactate + NAD <-> NADH + H+ + Mercaptopyruvate  (cytosol)
   Genes: sau:SA0232 or sam:MW2521

3. CGT (rxn34671_c), EC 2.6.1.1, 2.6.1.3
   Mercaptopyruvate + L-Glutamate <-> 2-Oxoglutarate + L-Cysteine  (cytosol)
   Genes: tphg:FUT81_09625

4. L-Cysteate:2-oxoglutarate aminotransferase (rxn33740_c), EC 2.6.1.1
   L-Cysteate + 2-Oxoglutarate <-> 3-Sulfopyruvate + L-Glutamate  (cytosol)
   Genes: tphg:FUT81_09625

5. 3-Sulfino-L-Alanine:2-Oxoglutarate Aminotransferase (rxn33295_c), EC 2.6.1.1
   3-Sulfinoalanine + 2-Oxoglutarate <-> 3-Sulfinopyruvate + L-Glutamate  (cytosol)
   Genes: tphg:FUT81_09625

6. 2-keto-4-methylthiobutyrate transamination (rxn32249_c), EC 2.6.1.5, 2.6.1.57
   4-methylthio 2-oxobutyrate + L-Glutamate <-> 2-Oxoglutarate + L-Methionine  (cytosol)
   Genes: sug:SAPIG2611 or mdv:C5Q96_00430

7. Methionine Adenosyltransferase (rxn28979_c), EC 2.5.1.6
   L-Methionine + H2O + ATP -> S-Adenosyl-L-methionine + Phosphate + PPi + H+  (cytosol)
   Genes: sam:MW1728

8. DNA (cytosine-5-)-methyltransferase (rxn35283_c), EC 2.1.1.37
   DNA cytosine + S-Adenosyl-L-methionine <-> DNA 5-methylcytosine + S-Adenosyl-homocysteine + H+  (cytosol)
   Genes: ank:AnaeK_3948 or sud:ST398NM01_2546

9. S-Adenosyl-L-homocysteine homocysteinylribohydrolase (rxn00143_c), EC 3.2.2.9
   H2O + S-Adenosyl-homocysteine <-> S-Ribosylhomocysteine + Adenine  (cytosol)
   Genes: sug:SAPIG1664

10. 5'-methylthioadenosine nucleosidase (rxn30734_c), EC 3.2.2.16, 3.2.2.9
   5-Methylthioadenosine + H2O <-> 5-Methylthio-D-ribose + Adenine  (cytosol)
   Genes: sug:SAPIG1664

11. S-(5-deoxy-D-ribos-5-yl)-L-homocysteine homocysteine-lyase[(4S)-4,5-dihydroxypentan-2,3-dione-forming] (rxn14169_c), EC 4.4.1.21
   S-Ribosylhomocysteine -> N-(3-Oxododecanoyl)homoserine lactone + Homocysteine  (cytosol)
   Genes: sau:SA1936

12. 5-Methyltetrahydrofolate:L-homocysteine S-methyltransferase (rxn35345_c), EC 2.1.1.13
   Homocysteine + 5-Methyltetrahydrofolate <-> L-Methionine + Tetrahydrofolate  (cytosol)
   Genes: sagr:SAIL_20510 or daa:AKL17_2636

13. L-methionine:oxidized-thioredoxin S-oxidoreductase (rxn06077_c), EC 1.8.4.13, 1.8.4.14
   H2O + L-Methionine + trdox <-> L-Methionine S-oxide + trdrd  (cytosol)
   Genes: sam:MW1661

14. 5-Methyltetrahydropteroyltriglutamate---Homocysteine S-Methyltransferase (rxn35284_c), EC 2.1.1.14
   Homocysteine + 5-Methyltetrahydropteroyltri-L-glutamate -> L-Methionine + Tetrahydropteroyltri-L-glutamate  (cytosol)
   Genes: sud:ST398NM01_0436

15. L-Cysteine Hydrogen-Sulfide-Lyase (Deaminating; Pyruvate-Forming) (rxn33352_c), EC 4.1.99.1, 4.4.1.1, 4.4.1.28
   H2O + L-Cysteine -> H2S + NH3 + Pyruvate + H+  (cytosol)
   Genes: sug:SAPIG0526 or fia:NA23_01565 or sud:ST398NM01_0438

16. Cysteine Synthase (rxn32343_c), EC 2.5.1.47, 2.5.1.65
   H2S + O-Acetyl-L-serine -> Acetate + L-Cysteine  (cytosol)
   Genes: sau:SA0471 or carc:NY10_1407 or sesp:BN6_39490

17. O-Acetyl-L-Homoserine Succinate-Lyase (Adding Cysteine) (rxn33298_c), EC 2.5.1.48
   L-Cysteine + O-Acetyl-L-homoserine -> Acetate + H+ + Cystathionine  (cytosol)
   Genes: saub:C248_0415

18. O-Succinylhomoserine (Thiol)-Lyase (rxn28045_c), EC 2.5.1.48, 4.2.99.9
   L-Cysteine + O-Succinyl-L-homoserine -> Succinate + H+ + (2R)-2-azaniumyl-4-{[(2R)-2-azaniumyl-2-carboxylatoethyl]sulfanyl}butanoate  (cytosol)
   Genes: saub:C248_0415

19. Beta-cystathionase (rxn30634_c), EC 4.4.1.8
   (2R)-2-azaniumyl-4-{[(2R)-2-azaniumyl-2-carboxylatoethyl]sulfanyl}butanoate + H2O -> NH3 + Pyruvate + Homocysteine  (cytosol)
   Genes: fia:NA23_01565 or sud:ST398NM01_0438

20. Serine Acetyltransferase (rxn27109_c), EC 2.3.1.30
   Acetyl-CoA + L-Serine <-> CoA + O-Acetyl-L-serine  (cytosol)
   Genes: mem:Memar_0453 or cnr:EB819_08515 or sau:SA0487

21. L-Serine hydro-lyase (deaminating) (rxn00426_c), EC 4.3.1.17
   L-Serine <-> Dehydroalanine + H2O  (cytosol)
   Genes: sau:SA2318 or sau:SA2319

22. Homoserine O-Succinyltransferase (rxn33981_c), EC 2.3.1.46
   L-Homoserine + Succinyl-CoA -> O-Succinyl-L-homoserine + CoA  (cytosol)
   Genes: sug:SAPIG0012

23. METBALT-RXN (rxn27994_c), EC 2.5.1.48, 4.3.1.-
   H2O + O-Succinyl-L-homoserine -> NH3 + Succinate + H+ + 2-Oxobutyrate  (cytosol)
   Genes: saub:C248_0415

24. Acetyl-CoA:L-homoserine O-acetyltransferase (rxn01303_c), EC 2.3.1.31
   Acetyl-CoA + L-Homoserine -> O-Acetyl-L-homoserine + CoA  (cytosol)
   Genes: sug:SAPIG0012